De Novo Triacylglycerol Biosynthesis TG(15:0/18:4(6Z,9Z,12Z,15Z)/14:1(9Z)) (SMP0017490, PW018365)

Organism: Homo sapiens
Category: Metabolic

Steps
1. NADH + Dihydroxyacetone phosphate + Hydrogen Ion => NAD + Glycerol 3-phosphate; catalysed by Glycerol-3-phosphate dehydrogenase [NAD(+)], cytoplasmic (GPD1)
2. Pentadecanoyl-CoA + Glycerol 3-phosphate => Coenzyme A + LPA(15:0/0:0); catalysed by Glycerol-3-phosphate acyltransferase 1, mitochondrial (GPAM)
3. LPA(15:0/0:0) + Stearidonoyl-CoA => Coenzyme A + PA(15:0/18:4(6Z,9Z,12Z,15Z)); catalysed by 1-acyl-sn-glycerol-3-phosphate acyltransferase alpha (AGPAT1)
4. Water + PA(15:0/18:4(6Z,9Z,12Z,15Z)) => DG(15:0/18:4(6Z,9Z,12Z,15Z)/0:0) + Phosphate; catalysed by Phosphatidate phosphatase LPIN1 (LPIN1)
5. Myristoleoyl-CoA + DG(15:0/18:4(6Z,9Z,12Z,15Z)/0:0) => Coenzyme A + TG(15:0/18:4(6Z,9Z,12Z,15Z)/14:1(9Z)); catalysed by Diacylglycerol O-acyltransferase 1 (DGAT1)

Linked pathways
Glycolysis via Dihydroxyacetone phosphate

Proteins
Glycerol-3-phosphate acyltransferase 1, mitochondrial (GPAM, Q9HCL2); Glycerol-3-phosphate dehydrogenase [NAD(+)], cytoplasmic (GPD1, P21695); 1-acyl-sn-glycerol-3-phosphate acyltransferase alpha (AGPAT1, Q99943); Diacylglycerol O-acyltransferase 1 (DGAT1, O75907); Phosphatidate phosphatase LPIN1 (LPIN1, Q14693)

Metabolites
Coenzyme A; DG(15:0/18:4(6Z,9Z,12Z,15Z)/0:0); Dihydroxyacetone phosphate; Glycerol 3-phosphate; Hydrogen Ion; LPA(15:0/0:0); Myristoleoyl-CoA; NAD; NADH; PA(15:0/18:4(6Z,9Z,12Z,15Z)); Pentadecanoyl-CoA; Phosphate; Stearidonoyl-CoA; TG(15:0/18:4(6Z,9Z,12Z,15Z)/14:1(9Z)); Water

Description
A triglyceride (TG, triacylglycerol, TAG, or triacylglyceride) is an ester derived from glycerol and three fatty acids. Triglycerides are the main constituents of body fat in humans and other animals, as well as vegetable fat. They are also present in the blood to enable the bidirectional transference of adipose fat and blood glucose from the liver, and are a major component of human skin oils. (Wikipedia) De novo biosynthesis of triglycerides is also known as the phosphatidic acid pathway, and it is mainly associated with the liver and adipose tissue. All membrane-localized enzymes are coloured dark green in the image. First, dihydroxyacetone phosphate (or glycerone phosphate) from glycolysis is used by the cytosolic enzyme glycerol-3-phosphate dehydrogenase [NAD(+)] to synthesize sn-glycerol 3-phosphate. Second, the mitochondrial outer membrane enzyme glycerol-3-phosphate acyltransferase esterifies an acyl-group to the sn-1 position of sn-glycerol 3-phosphate to form 1-acyl-sn-glycerol 3-phosphate (lysophosphatidic acid or LPA). The next three steps are localized to the endoplasmic reticulum membrane. The enzyme 1-acyl-sn-glycerol-3-phosphate acyltransferase converts LPA into phosphatidic acid (1,2-diacyl-sn-glycerol 3-phosphate) by esterifying an acyl-group to the sn-2 position of the glycerol backbone. Next, magnesium-dependent phosphatidate phosphatase catalyzes the conversion of phosphatidic acid into diacylglycerol. Last, the enzyme diacylglycerol O-acyltransferase synthesizes triacylglycerol from diacylglycerol and a fatty acyl-CoA.

References
PMID 18238778, PMID 21873652, PMID 16214399, PMID 8944226, PMID 24549054, PMID 7772607, PMID 14702039, PMID 17974005